One subsystem of EMBL GEMs Megamonas hypermegale DSM 1672, a genome-scale metabolic model of Megamonas hypermegale DSM 1672: 3 reactions and 3 genes.
The model file names no subsystems; reactions are grouped by the subsystem or pathway that their identifiers have in BiGG, VMH, KEGG or MetaCyc, so a group may be only a fragment of its pathway.

reaction | equation | compartment | EC | gene rule | PMID
DCMP deaminase | DCMP + H+ + H2O <-> DUMP + Ammonium | cytosol | 3.5.4.12 | CKV65_RS06015 | -
Pyrimidine-nucleoside phosphorylase (cytosine) | Cytosine + Alpha-D-Ribose 1-phosphate -> Cytidine + Phosphate | cytosol | 2.4.2.2 | CKV65_RS05750 | -
Uridine kinase (ITP:Uridine) | ITP + Uridine -> H+ + IDP + UMP | cytosol | 2.7.1.48 | CKV65_RS04300 | -

Genes: CKV65_RS06015, CKV65_RS05750, CKV65_RS04300

Subsystem: Pyrimidine metabolism